Hyphomicrobium-nitrativorans (paromita98/RECONSTRUCTION-OF-GENOME-SCALE-METABOLIC-MODEL): factor 430 biosynthesis
Organism: Hyphomicrobium nitrativorans
3 reactions and 1 gene.

1. S-Adenosyl-L-methionine:uroporphyrin-III C-methyltransferase (rxn02287_c0), EC 2.1.1.107
   2 S-Adenosyl-L-methionine + UroporphyrinogenIII <-> H+ + 2 S-Adenosyl-homocysteine + Precorrin 2  (cytosol)
   Genes: NC_022997_1_1499902_1500603

2. S-adenosyl-L-methionine:uroporphyrinogen-III C-methyltransferase (rxn05005_c0), EC 2.1.1.107
   S-Adenosyl-L-methionine + UroporphyrinogenIII <-> H+ + S-Adenosyl-homocysteine + Precorrin 1  (cytosol)
   Genes: NC_022997_1_1499902_1500603

3. S-adenosyl-L-methionine:precorrin-1 C-methyltransferase (rxn05006_c0), EC 2.1.1.107
   S-Adenosyl-L-methionine + Precorrin 1 <-> S-Adenosyl-homocysteine + Precorrin 2  (cytosol)
   Genes: NC_022997_1_1499902_1500603